Pyrimidine metabolism in Pseudoalteromonas translucida KMM 520
Subsystem of KBase model GCF_001465295.1, a genome-scale metabolic model of Pseudoalteromonas translucida KMM 520. It holds 53 reactions and 36 genes.
The model file names no subsystems; reactions are grouped by the subsystem or pathway that their identifiers have in BiGG, VMH, KEGG or MetaCyc, so a group may be only a fragment of its pathway.

1. ATP:CMP phosphotransferase, EC 2.7.4.14, 2.7.4.25
   ATP + CMP + H+ <=> ADP + CDP  (cytosol)
   Genes: PTRA_RS07765
   KEGG R00512

2. 2'-Deoxycytidine diphosphate:oxidized-thioredoxin 2'-oxidoreductase, EC 1.17.4.1
   CDP + trdrd => H2O + dCDP + trdox  (cytosol)
   Genes: PTRA_RS07725 or PTRA_RS07730
   KEGG R02024

3. ATP:dCDP phosphotransferase, EC 2.7.4.6
   ATP + dCDP <=> ADP + dCTP  (cytosol)
   Genes: PTRA_RS16275
   KEGG R02326

4. dCTP:cytidine 5'-phosphotransferase, EC 2.7.1.48
   dCTP + Cytidine <=> CMP + H+ + dCDP  (cytosol)
   Genes: PTRA_RS15985
   KEGG R02371

5. ATP:dCMP phosphotransferase, EC 2.7.4.14, 2.7.4.25
   ATP + H+ + dCMP <=> ADP + dCDP  (cytosol)
   Genes: PTRA_RS07765
   KEGG R01665

6. dCTP:uridine 5'-phosphotransferase, EC 2.7.1.48
   Uridine + dCTP <=> H+ + UMP + dCDP  (cytosol)
   Genes: PTRA_RS15985
   KEGG R02327

7. dATP:uridine 5'-phosphotransferase, EC 2.7.1.48
   dATP + Uridine <=> H+ + UMP + dADP  (cytosol)
   Genes: PTRA_RS15985
   KEGG R01549

8. UDP-glucose glucophosphohydrolase, EC 3.6.1.45, 3.6.1.8, 3.6.1.9
   H2O + UDP-glucose <=> 2 H+ + Glucose-1-phosphate + UMP  (cytosol)
   Genes: PTRA_RS17690
   KEGG R00287

9. dTTP:uridine 5'-phosphotransferase, EC 2.7.1.48
   Uridine + TTP <=> H+ + UMP + dTDP  (cytosol)
   Genes: PTRA_RS15985
   KEGG R02097

10. Uridine 5'-monophosphate phosphohydrolase, EC 3.1.3.5
   H2O + UMP => Phosphate + Uridine  (cytosol)
   Genes: PTRA_RS17690 and PTRA_RS11445
   KEGG R00963

11. UTP:uridine 5'-phosphotransferase, EC 2.7.1.48
   UTP + Uridine <=> UDP + H+ + UMP  (cytosol)
   Genes: PTRA_RS15985
   KEGG R00967

12. dGTP:uridine 5'-phosphotransferase, EC 2.7.1.48
   dGTP + Uridine <=> H+ + UMP + dGDP  (cytosol)
   Genes: PTRA_RS15985
   KEGG R01880

13. GTP:uridine 5'-phosphotransferase, EC 2.7.1.48
   GTP + Uridine <=> GDP + H+ + UMP  (cytosol)
   Genes: PTRA_RS15985
   KEGG R00968

14. ATP:uridine 5'-phosphotransferase, EC 2.7.1.48
   ATP + Uridine <=> ADP + H+ + UMP  (cytosol)
   Genes: PTRA_RS15985
   KEGG R00964

15. dUTP:uridine 5'-phosphotransferase, EC 2.7.1.48
   Uridine + dUTP <=> H+ + UMP + dUDP  (cytosol)
   Genes: PTRA_RS15985
   KEGG R02332

16. ITP:uridine 5'-phosphotransferase, EC 2.7.1.48
   ITP + Uridine <=> H+ + IDP + UMP  (cytosol)
   Genes: PTRA_RS15985
   KEGG R00970

17. ITP:cytidine 5'-phosphotransferase, EC 2.7.1.48
   ITP + Cytidine <=> CMP + H+ + IDP  (cytosol)
   Genes: PTRA_RS07765
   KEGG R00962

18. dUTP:cytidine 5'-phosphotransferase, EC 2.7.1.48
   dUTP + Cytidine <=> CMP + H+ + dUDP  (cytosol)
   Genes: PTRA_RS15985
   KEGG R02372

19. ATP:dUDP phosphotransferase, EC 2.7.4.6
   ATP + dUDP <=> ADP + dUTP  (cytosol)
   Genes: PTRA_RS16275
   KEGG R02331

20. dGTP:cytidine 5'-phosphotransferase, EC 2.7.1.48
   dGTP + Cytidine <=> CMP + H+ + dGDP  (cytosol)
   Genes: PTRA_RS15985
   KEGG R02091

21. Uridine:phosphate alpha-D-ribosyltransferase, EC 2.4.2.2, 2.4.2.3
   Phosphate + Uridine <=> Uracil + Ribose 1-phosphate  (cytosol)
   Genes: PTRA_RS17485
   KEGG R01876

22. uracil hydro-lyase (adding D-ribose 5-phosphate;pseudouridine-5'-phosphate-forming), EC 3.2.-.-, 4.2.1.70
   Uracil + ribose-5-phosphate => H2O + Pseudouridine 5'-phosphate  (cytosol)
   Genes: (PTRA_RS05010 and PTRA_RS11120) or (PTRA_RS13735 and PTRA_RS06615 and PTRA_RS04715 and PTRA_RS08950 and PTRA_RS06150 and PTRA_RS07315 and PTRA_RS08785 and PTRA_RS09640 and PTRA_RS02425)
   KEGG R01055

23. UMP:diphosphate phospho-alpha-D-ribosyltransferase, EC 2.4.2.9
   Uracil + PRPP => PPi + H+ + UMP  (cytosol)
   Genes: PTRA_RS17865
   KEGG R00966

24. deoxyuridine:orthophosphate 2-deoxy-D-ribosyltransferase, EC 2.4.2.1, 2.4.2.23, 2.4.2.3
   Phosphate + Deoxyuridine <=> Uracil + deoxyribose-1-phosphate  (cytosol)
   Genes: PTRA_RS15995
   KEGG R02484

25. dTTP:cytidine 5'-phosphotransferase, EC 2.7.1.48
   TTP + Cytidine <=> CMP + H+ + dTDP  (cytosol)
   Genes: PTRA_RS15985
   KEGG R02096

26. ATP:dTDP phosphotransferase, EC 2.7.4.6
   ATP + dTDP <=> ADP + TTP  (cytosol)
   Genes: PTRA_RS16275
   KEGG R02093

27. ATP:dTMP phosphotransferase, EC 2.7.4.12, 2.7.4.13, 2.7.4.9
   ATP + H+ + dTMP <=> ADP + dTDP  (cytosol)
   Genes: PTRA_RS09580
   KEGG R02094

28. dATP:cytidine 5'-phosphotransferase, EC 2.7.1.48
   dATP + Cytidine <=> CMP + H+ + dADP  (cytosol)
   Genes: PTRA_RS15985
   KEGG R01548

29. dCTP aminohydrolase, EC 3.5.4.13
   H2O + H+ + dCTP => NH3 + dUTP  (cytosol)
   Genes: PTRA_RS07210
   KEGG R02325

30. NADPH:oxidized-thioredoxin oxidoreductase, EC 1.6.4.5, 1.8.1.9
   NADPH + H+ + trdox <=> NADP + trdrd  (cytosol)
   Genes: PTRA_RS09110 and PTRA_RS03445
   KEGG R02016

31. 2'-Deoxyuridine 5'-diphosphate:oxidized-thioredoxin 2'-oxidoreductase, EC 1.17.4.1
   UDP + trdrd => H2O + dUDP + trdox  (cytosol)
   Genes: PTRA_RS07725 or PTRA_RS07730
   KEGG R02018

32. ATP:CDP phosphotransferase, EC 2.7.4.6
   ATP + CDP <=> ADP + CTP  (cytosol)
   Genes: PTRA_RS16275
   KEGG R00570

33. UTP:ammonia ligase(ADP-forming), EC 6.3.4.2
   ATP + NH3 + UTP <=> ADP + Phosphate + CTP + 2 H+  (cytosol)
   Genes: PTRA_RS03750
   KEGG R00571

34. CTP aminohydrolase, EC 3.5.4.13
   H2O + CTP + H+ => NH3 + UTP  (cytosol)
   Genes: PTRA_RS07210
   KEGG R00568

35. UTP:L-glutamine amido-ligase (ADP-forming), EC 6.3.4.2
   H2O + ATP + L-Glutamine + UTP => ADP + Phosphate + L-Glutamate + CTP + 2 H+  (cytosol)
   Genes: PTRA_RS03750
   KEGG R00573

36. UTP:cytidine 5'-phosphotransferase, EC 2.7.1.48
   UTP + Cytidine <=> UDP + CMP + H+  (cytosol)
   Genes: PTRA_RS15985
   KEGG R00516

37. ATP:UDP phosphotransferase, EC 2.7.4.6
   ATP + UDP <=> ADP + UTP  (cytosol)
   Genes: PTRA_RS16275
   KEGG R00156

38. 2'-Deoxycytidine 5'-monophosphate phosphohydrolase, EC 3.1.3.-, 3.1.3.5
   H2O + dCMP => Phosphate + Deoxycytidine  (cytosol)
   Genes: PTRA_RS17690 and PTRA_RS11445
   KEGG R01664

39. Deoxycytidine aminohydrolase, EC 3.5.4.14, 3.5.4.5
   H2O + H+ + Deoxycytidine => NH3 + Deoxyuridine  (cytosol)
   Genes: PTRA_RS17480
   KEGG R02485

40. ATP:deoxyuridine 5'-phosphotransferase, EC 2.7.1.21
   ATP + Deoxyuridine <=> ADP + H+ + dUMP  (cytosol)
   Genes: PTRA_RS17385
   KEGG R02099

41. 2'-Deoxyuridine 5'-monophosphate phosphohydrolase, EC 3.1.3.5
   H2O + dUMP => Phosphate + Deoxyuridine  (cytosol)
   Genes: (PTRA_RS17690 and PTRA_RS11445) or PTRA_RS03490
   KEGG R02102

42. 5,10-Methylenetetrahydrofolate:dUMP C-methyltransferase, EC 2.1.1.45
   5-10-Methylenetetrahydrofolate + dUMP => dTMP + Dihydrofolate  (cytosol)
   Genes: PTRA_RS03785
   KEGG R02101

43. Thymidylate 5'-phosphohydrolase, EC 3.1.3.35, 3.1.3.5
   H2O + dTMP => Phosphate + Thymidine  (cytosol)
   Genes: PTRA_RS17690 and PTRA_RS11445
   KEGG R01569

44. ATP:thymidine 5'-phosphotransferase, EC 2.7.1.21
   ATP + Thymidine <=> ADP + H+ + dTMP  (cytosol)
   Genes: PTRA_RS17385
   KEGG R01567

45. Orotidine-5'-phosphate:diphosphate phospho-alpha-D-ribosyl-transferase, EC 2.4.2.10
   PRPP + Orotate => PPi + H+ + Orotidylic acid  (cytosol)
   Genes: PTRA_RS14505
   KEGG R01870

46. orotidine-5'-phosphate carboxy-lyase (UMP-forming), EC 4.1.1.23
   H+ + Orotidylic acid => CO2 + UMP  (cytosol)
   Genes: PTRA_RS07790
   KEGG R00965

47. (S)-Dihydroorotate amidohydrolase, EC 3.5.2.3
   H2O + S-Dihydroorotate <=> H+ + N-Carbamoyl-L-aspartate  (cytosol)
   Genes: PTRA_RS06060
   KEGG R01993

48. Cytidine-5'-monophosphate phosphohydrolase, EC 3.1.3.5, 3.1.3.91
   H2O + CMP => Phosphate + Cytidine  (cytosol)
   Genes: PTRA_RS17690 and PTRA_RS11445
   KEGG R00511

49. GTP:cytidine 5'-phosphotransferase, EC 2.7.1.-, 2.7.1.48
   GTP + Cytidine <=> GDP + CMP + H+  (cytosol)
   Genes: PTRA_RS15985
   KEGG R00517

50. ATP:cytidine 5'-phosphotransferase, EC 2.7.1.-, 2.7.1.213, 2.7.1.48
   ATP + Cytidine <=> ADP + CMP + H+  (cytosol)
   Genes: PTRA_RS15985
   KEGG R00513

51. Cytidine aminohydrolase, EC 3.5.4.5
   H2O + H+ + Cytidine => NH3 + Uridine  (cytosol)
   Genes: PTRA_RS17480
   KEGG R01878

52. hydrogen-carbonate:L-glutamine amido-ligase (ADP-forming, carbamate-phosphorylating), EC 6.3.5.5
   H2O + 2 ATP + L-Glutamine + H2CO3 => 2 ADP + Phosphate + L-Glutamate + 2 H+ + Carbamoylphosphate  (cytosol)
   Genes: PTRA_RS06575 and PTRA_RS06570
   KEGG R00575

53. Carbamoyl-phosphate:L-aspartate carbamoyltransferase, EC 2.1.3.2
   L-Aspartate + Carbamoylphosphate => Phosphate + H+ + N-Carbamoyl-L-aspartate  (cytosol)
   Genes: PTRA_RS11890
   KEGG R01397